AGORA2 Butyricicoccus nov ERR2221182: Plant polysaccharide degradation
Organism: Butyricicoccus nov ERR2221182
4 reactions and 6 genes.

1. a-galactosidase (stachyose), EC 3.2.1.22
   H2O + Stachyose <-> D-Galactose + Raffinose  (cytosol)
   Genes: ERR2221182.contigs.RAST.CDS.2008

2. Raffinose galactohydrolase, EC 3.2.1.22
   H2O + Raffinose -> D-Galactose + Sucrose  (cytosol)
   Genes: ERR2221182.contigs.RAST.CDS.2008

3. raffinose hydrolyzing enzyme, EC 3.2.1.26
   H2O + Raffinose -> D-Fructose + Melibiose  (cytosol)
   Genes: ERR2221182.contigs.RAST.CDS.262 or ERR2221182.contigs.RAST.CDS.84 or ERR2221182.contigs.RAST.CDS.83 or ERR2221182.contigs.RAST.CDS.2739 or ERR2221182.contigs.RAST.CDS.2010

4. a-galactosidase (melibiose), EC 3.2.1.22
   H2O + Melibiose -> D-Galactose + D-glucose  (cytosol)
   Genes: ERR2221182.contigs.RAST.CDS.2008